One subsystem of Model Exported from COBRA Toolbox (emilpaulitz/PCM), a genome-scale metabolic model of an organism or community that the file does not name: 5926 reactions and 125 genes (part 141 of 223).

reaction | equation | compartment | EC | gene rule | PMID
photosystem II | 2 H2O, water [chloroplast] + 4 H+, proton [chloroplast] + 4 Photon [chloroplast] + 2 Plastoquinone-9 [chloroplast] + 0.00847227 prot_G00024 [chloroplast] + 0.00585607 prot_G00137 [chloroplast] + 0.00852701 prot_G00232 [chloroplast] + 0.0043989 prot_G00284 [chloroplast] + 0.00411388 prot_G00503 [chloroplast] + 0.00354605 prot_G00579 [chloroplast] + 0.0105973 prot_G00800 [chloroplast] + 0.00334461 prot_G00816 [chloroplast] + 0.00721216 prot_G01079 [chloroplast] + 0.0162694 prot_G01576 [chloroplast] + 0.0118793 prot_G01726 [chloroplast] + 0.0033811 prot_G01740 [chloroplast] + 0.014829 prot_G01779 [chloroplast] + 0.0144323 prot_P56761 [chloroplast] + 0.00342562 prot_P56779 [chloroplast] + 0.00150243 prot_P56781 [chloroplast] + 0.0025454 prot_P56782 [chloroplast] + 0.00239724 prot_P56790 [chloroplast] + 0.00163125 prot_P60129 [chloroplast] + 0.00139477 prot_P61839 [chloroplast] + 0.00161446 prot_P62095 [chloroplast] + 0.00152104 prot_P62100 [chloroplast] + 0.00138054 prot_P62109 [chloroplast] + 0.00172321 prot_P62113 [chloroplast] => O2, oxygen [chloroplast] + 4 H+, proton [thylakoidLumen] + 2 Plastoquinol-9 [chloroplast] | several | 1.10.3.9 | ATTanz_1_CG10040 and ATTanz_1_CG10430 and ATTanz_1_CG10730 and ATTanz_1_CG11160 and ATTanz_1_1G15490 and ATTanz_1_1G42390 and ATTanz_1_1G59910 and ATTanz_1_1G70640 and ATTanz_1_2G14190 and ATTanz_1_2G29960 and ATTanz_1_3G30260 and ATTanz_1_3G46540 and ATTanz_1_4G28350 and AtCg00070 and AtCg00080 and AtCg00220 and AtCg00270 and AtCg00300 and AtCg00550 and AtCg00560 and AtCg00570 and AtCg00580 and AtCg00690 and AtCg00700 | -
photosystem II | 2 H2O, water [chloroplast] + 4 H+, proton [chloroplast] + 4 Photon [chloroplast] + 2 Plastoquinone-9 [chloroplast] + 0.00847227 prot_G00024 [chloroplast] + 0.00585607 prot_G00137 [chloroplast] + 0.00852701 prot_G00232 [chloroplast] + 0.0043989 prot_G00284 [chloroplast] + 0.00411388 prot_G00503 [chloroplast] + 0.00354605 prot_G00579 [chloroplast] + 0.0105973 prot_G00800 [chloroplast] + 0.00334461 prot_G00816 [chloroplast] + 0.00721216 prot_G01079 [chloroplast] + 0.0162694 prot_G01576 [chloroplast] + 0.0033811 prot_G01636 [chloroplast] + 0.0266649 prot_G01698 [chloroplast] + 0.0118793 prot_G01726 [chloroplast] + 0.0144323 prot_P56761 [chloroplast] + 0.00342562 prot_P56779 [chloroplast] + 0.00150243 prot_P56781 [chloroplast] + 0.0025454 prot_P56782 [chloroplast] + 0.00239724 prot_P56790 [chloroplast] + 0.00163125 prot_P60129 [chloroplast] + 0.00139477 prot_P61839 [chloroplast] + 0.00161446 prot_P62095 [chloroplast] + 0.00152104 prot_P62100 [chloroplast] + 0.00138054 prot_P62109 [chloroplast] + 0.00172321 prot_P62113 [chloroplast] => O2, oxygen [chloroplast] + 4 H+, proton [thylakoidLumen] + 2 Plastoquinol-9 [chloroplast] | several | 1.10.3.9 | ATTanz_1_CG10040 and ATTanz_1_CG10540 and ATTanz_1_CG10730 and ATTanz_1_CG11040 and ATTanz_1_1G15490 and ATTanz_1_1G42390 and ATTanz_1_1G59910 and ATTanz_1_1G70640 and ATTanz_1_2G14190 and ATTanz_1_2G29960 and ATTanz_1_3G30260 and ATTanz_1_3G46540 and ATTanz_1_4G28350 and AtCg00070 and AtCg00080 and AtCg00220 and AtCg00270 and AtCg00300 and AtCg00550 and AtCg00560 and AtCg00570 and AtCg00580 and AtCg00690 and AtCg00700 | -
photosystem II | 2 H2O, water [chloroplast] + 4 H+, proton [chloroplast] + 4 Photon [chloroplast] + 2 Plastoquinone-9 [chloroplast] + 0.00847227 prot_G00024 [chloroplast] + 0.00585607 prot_G00137 [chloroplast] + 0.00852701 prot_G00232 [chloroplast] + 0.0043989 prot_G00284 [chloroplast] + 0.00411388 prot_G00503 [chloroplast] + 0.00354605 prot_G00579 [chloroplast] + 0.0105973 prot_G00800 [chloroplast] + 0.00334461 prot_G00816 [chloroplast] + 0.00721216 prot_G01079 [chloroplast] + 0.0033811 prot_G01568 [chloroplast] + 0.0170967 prot_G01639 [chloroplast] + 0.0118793 prot_G01726 [chloroplast] + 0.014829 prot_G01779 [chloroplast] + 0.0144323 prot_P56761 [chloroplast] + 0.00342562 prot_P56779 [chloroplast] + 0.00150243 prot_P56781 [chloroplast] + 0.0025454 prot_P56782 [chloroplast] + 0.00239724 prot_P56790 [chloroplast] + 0.00163125 prot_P60129 [chloroplast] + 0.00139477 prot_P61839 [chloroplast] + 0.00161446 prot_P62095 [chloroplast] + 0.00152104 prot_P62100 [chloroplast] + 0.00138054 prot_P62109 [chloroplast] + 0.00172321 prot_P62113 [chloroplast] => O2, oxygen [chloroplast] + 4 H+, proton [thylakoidLumen] + 2 Plastoquinol-9 [chloroplast] | several | 1.10.3.9 | ATTanz_1_CG10040 and ATTanz_1_CG10430 and ATTanz_1_CG10930 and ATTanz_1_CG10940 and ATTanz_1_1G15490 and ATTanz_1_1G42390 and ATTanz_1_1G59910 and ATTanz_1_1G70640 and ATTanz_1_2G14190 and ATTanz_1_2G29960 and ATTanz_1_3G30260 and ATTanz_1_3G46540 and ATTanz_1_4G28350 and AtCg00070 and AtCg00080 and AtCg00220 and AtCg00270 and AtCg00300 and AtCg00550 and AtCg00560 and AtCg00570 and AtCg00580 and AtCg00690 and AtCg00700 | -
photosystem II | 2 H2O, water [chloroplast] + 4 H+, proton [chloroplast] + 4 Photon [chloroplast] + 2 Plastoquinone-9 [chloroplast] + 0.00847227 prot_G00024 [chloroplast] + 0.00585607 prot_G00137 [chloroplast] + 0.00852701 prot_G00232 [chloroplast] + 0.0043989 prot_G00284 [chloroplast] + 0.00411388 prot_G00503 [chloroplast] + 0.00354605 prot_G00579 [chloroplast] + 0.0105973 prot_G00800 [chloroplast] + 0.00334461 prot_G00816 [chloroplast] + 0.00721216 prot_G01079 [chloroplast] + 0.0033811 prot_G01568 [chloroplast] + 0.0118793 prot_G01575 [chloroplast] + 0.0162694 prot_G01576 [chloroplast] + 0.0266649 prot_G01698 [chloroplast] + 0.0144323 prot_P56761 [chloroplast] + 0.00342562 prot_P56779 [chloroplast] + 0.00150243 prot_P56781 [chloroplast] + 0.0025454 prot_P56782 [chloroplast] + 0.00239724 prot_P56790 [chloroplast] + 0.00163125 prot_P60129 [chloroplast] + 0.00139477 prot_P61839 [chloroplast] + 0.00161446 prot_P62095 [chloroplast] + 0.00152104 prot_P62100 [chloroplast] + 0.00138054 prot_P62109 [chloroplast] + 0.00172321 prot_P62113 [chloroplast] => O2, oxygen [chloroplast] + 4 H+, proton [thylakoidLumen] + 2 Plastoquinol-9 [chloroplast] | several | 1.10.3.9 | ATTanz_1_CG10110 and ATTanz_1_CG10540 and ATTanz_1_CG10730 and ATTanz_1_CG10940 and ATTanz_1_1G15490 and ATTanz_1_1G42390 and ATTanz_1_1G59910 and ATTanz_1_1G70640 and ATTanz_1_2G14190 and ATTanz_1_2G29960 and ATTanz_1_3G30260 and ATTanz_1_3G46540 and ATTanz_1_4G28350 and AtCg00070 and AtCg00080 and AtCg00220 and AtCg00270 and AtCg00300 and AtCg00550 and AtCg00560 and AtCg00570 and AtCg00580 and AtCg00690 and AtCg00700 | -
photosystem II | 2 H2O, water [chloroplast] + 4 H+, proton [chloroplast] + 4 Photon [chloroplast] + 2 Plastoquinone-9 [chloroplast] + 0.00847227 prot_G00024 [chloroplast] + 0.00585607 prot_G00137 [chloroplast] + 0.00852701 prot_G00232 [chloroplast] + 0.0043989 prot_G00284 [chloroplast] + 0.00411388 prot_G00503 [chloroplast] + 0.00354605 prot_G00579 [chloroplast] + 0.0105973 prot_G00800 [chloroplast] + 0.00334461 prot_G00816 [chloroplast] + 0.00721216 prot_G01079 [chloroplast] + 0.0118793 prot_G01575 [chloroplast] + 0.0162694 prot_G01576 [chloroplast] + 0.0033811 prot_G01636 [chloroplast] + 0.014829 prot_G01779 [chloroplast] + 0.0144323 prot_P56761 [chloroplast] + 0.00342562 prot_P56779 [chloroplast] + 0.00150243 prot_P56781 [chloroplast] + 0.0025454 prot_P56782 [chloroplast] + 0.00239724 prot_P56790 [chloroplast] + 0.00163125 prot_P60129 [chloroplast] + 0.00139477 prot_P61839 [chloroplast] + 0.00161446 prot_P62095 [chloroplast] + 0.00152104 prot_P62100 [chloroplast] + 0.00138054 prot_P62109 [chloroplast] + 0.00172321 prot_P62113 [chloroplast] => O2, oxygen [chloroplast] + 4 H+, proton [thylakoidLumen] + 2 Plastoquinol-9 [chloroplast] | several | 1.10.3.9 | ATTanz_1_CG10110 and ATTanz_1_CG10430 and ATTanz_1_CG10730 and ATTanz_1_CG11040 and ATTanz_1_1G15490 and ATTanz_1_1G42390 and ATTanz_1_1G59910 and ATTanz_1_1G70640 and ATTanz_1_2G14190 and ATTanz_1_2G29960 and ATTanz_1_3G30260 and ATTanz_1_3G46540 and ATTanz_1_4G28350 and AtCg00070 and AtCg00080 and AtCg00220 and AtCg00270 and AtCg00300 and AtCg00550 and AtCg00560 and AtCg00570 and AtCg00580 and AtCg00690 and AtCg00700 | -
photosystem II | 2 H2O, water [chloroplast] + 4 H+, proton [chloroplast] + 4 Photon [chloroplast] + 2 Plastoquinone-9 [chloroplast] + 0.00847227 prot_G00024 [chloroplast] + 0.00585607 prot_G00137 [chloroplast] + 0.00852701 prot_G00232 [chloroplast] + 0.0043989 prot_G00284 [chloroplast] + 0.00411388 prot_G00503 [chloroplast] + 0.00354605 prot_G00579 [chloroplast] + 0.0105973 prot_G00800 [chloroplast] + 0.00334461 prot_G00816 [chloroplast] + 0.00721216 prot_G01079 [chloroplast] + 0.0162694 prot_G01576 [chloroplast] + 0.0266649 prot_G01619 [chloroplast] + 0.0033811 prot_G01636 [chloroplast] + 0.0118793 prot_G01726 [chloroplast] + 0.0144323 prot_P56761 [chloroplast] + 0.00342562 prot_P56779 [chloroplast] + 0.00150243 prot_P56781 [chloroplast] + 0.0025454 prot_P56782 [chloroplast] + 0.00239724 prot_P56790 [chloroplast] + 0.00163125 prot_P60129 [chloroplast] + 0.00139477 prot_P61839 [chloroplast] + 0.00161446 prot_P62095 [chloroplast] + 0.00152104 prot_P62100 [chloroplast] + 0.00138054 prot_P62109 [chloroplast] + 0.00172321 prot_P62113 [chloroplast] => O2, oxygen [chloroplast] + 4 H+, proton [thylakoidLumen] + 2 Plastoquinol-9 [chloroplast] | several | 1.10.3.9 | ATTanz_1_CG10040 and ATTanz_1_CG10500 and ATTanz_1_CG10730 and ATTanz_1_CG11040 and ATTanz_1_1G15490 and ATTanz_1_1G42390 and ATTanz_1_1G59910 and ATTanz_1_1G70640 and ATTanz_1_2G14190 and ATTanz_1_2G29960 and ATTanz_1_3G30260 and ATTanz_1_3G46540 and ATTanz_1_4G28350 and AtCg00070 and AtCg00080 and AtCg00220 and AtCg00270 and AtCg00300 and AtCg00550 and AtCg00560 and AtCg00570 and AtCg00580 and AtCg00690 and AtCg00700 | -
photosystem II | 2 H2O, water [chloroplast] + 4 H+, proton [chloroplast] + 4 Photon [chloroplast] + 2 Plastoquinone-9 [chloroplast] + 0.00847227 prot_G00024 [chloroplast] + 0.00585607 prot_G00137 [chloroplast] + 0.00852701 prot_G00232 [chloroplast] + 0.0043989 prot_G00284 [chloroplast] + 0.00411388 prot_G00503 [chloroplast] + 0.00354605 prot_G00579 [chloroplast] + 0.00334461 prot_G00816 [chloroplast] + 0.00721216 prot_G01079 [chloroplast] + 0.0106338 prot_G01365 [chloroplast] + 0.0033811 prot_G01684 [chloroplast] + 0.0266649 prot_G01698 [chloroplast] + 0.0118793 prot_G01706 [chloroplast] + 0.0170967 prot_G01717 [chloroplast] + 0.0144323 prot_P56761 [chloroplast] + 0.00342562 prot_P56779 [chloroplast] + 0.00150243 prot_P56781 [chloroplast] + 0.0025454 prot_P56782 [chloroplast] + 0.00239724 prot_P56790 [chloroplast] + 0.00163125 prot_P60129 [chloroplast] + 0.00139477 prot_P61839 [chloroplast] + 0.00161446 prot_P62095 [chloroplast] + 0.00152104 prot_P62100 [chloroplast] + 0.00138054 prot_P62109 [chloroplast] + 0.00172321 prot_P62113 [chloroplast] => O2, oxygen [chloroplast] + 4 H+, proton [thylakoidLumen] + 2 Plastoquinol-9 [chloroplast] | several | 1.10.3.9 | ATTanz_1_CG10190 and ATTanz_1_CG10540 and ATTanz_1_CG11150 and ATTanz_1_CG11570 and ATTanz_1_1G15490 and ATTanz_1_1G42390 and ATTanz_1_1G59910 and ATTanz_1_1G70640 and ATTanz_1_2G14190 and ATTanz_1_2G29960 and ATTanz_1_3G30260 and ATTanz_1_4G28350 and ATTanz_1_5G66040 and AtCg00070 and AtCg00080 and AtCg00220 and AtCg00270 and AtCg00300 and AtCg00550 and AtCg00560 and AtCg00570 and AtCg00580 and AtCg00690 and AtCg00700 | -
photosystem II | 2 H2O, water [chloroplast] + 4 H+, proton [chloroplast] + 4 Photon [chloroplast] + 2 Plastoquinone-9 [chloroplast] + 0.00847227 prot_G00024 [chloroplast] + 0.00585607 prot_G00137 [chloroplast] + 0.00852701 prot_G00232 [chloroplast] + 0.0043989 prot_G00284 [chloroplast] + 0.00411388 prot_G00503 [chloroplast] + 0.00354605 prot_G00579 [chloroplast] + 0.0105973 prot_G00800 [chloroplast] + 0.00334461 prot_G00816 [chloroplast] + 0.00721216 prot_G01079 [chloroplast] + 0.0033811 prot_G01568 [chloroplast] + 0.0162694 prot_G01576 [chloroplast] + 0.0266649 prot_G01696 [chloroplast] + 0.0118793 prot_G01726 [chloroplast] + 0.0144323 prot_P56761 [chloroplast] + 0.00342562 prot_P56779 [chloroplast] + 0.00150243 prot_P56781 [chloroplast] + 0.0025454 prot_P56782 [chloroplast] + 0.00239724 prot_P56790 [chloroplast] + 0.00163125 prot_P60129 [chloroplast] + 0.00139477 prot_P61839 [chloroplast] + 0.00161446 prot_P62095 [chloroplast] + 0.00152104 prot_P62100 [chloroplast] + 0.00138054 prot_P62109 [chloroplast] + 0.00172321 prot_P62113 [chloroplast] => O2, oxygen [chloroplast] + 4 H+, proton [thylakoidLumen] + 2 Plastoquinol-9 [chloroplast] | several | 1.10.3.9 | ATTanz_1_CG10040 and ATTanz_1_CG10590 and ATTanz_1_CG10730 and ATTanz_1_CG10940 and ATTanz_1_1G15490 and ATTanz_1_1G42390 and ATTanz_1_1G59910 and ATTanz_1_1G70640 and ATTanz_1_2G14190 and ATTanz_1_2G29960 and ATTanz_1_3G30260 and ATTanz_1_3G46540 and ATTanz_1_4G28350 and AtCg00070 and AtCg00080 and AtCg00220 and AtCg00270 and AtCg00300 and AtCg00550 and AtCg00560 and AtCg00570 and AtCg00580 and AtCg00690 and AtCg00700 | -
photosystem II | 2 H2O, water [chloroplast] + 4 H+, proton [chloroplast] + 4 Photon [chloroplast] + 2 Plastoquinone-9 [chloroplast] + 0.00847227 prot_G00024 [chloroplast] + 0.00585607 prot_G00137 [chloroplast] + 0.00852701 prot_G00232 [chloroplast] + 0.0043989 prot_G00284 [chloroplast] + 0.00411388 prot_G00503 [chloroplast] + 0.00354605 prot_G00579 [chloroplast] + 0.0105973 prot_G00800 [chloroplast] + 0.00334461 prot_G00816 [chloroplast] + 0.00721216 prot_G01079 [chloroplast] + 0.0033811 prot_G01568 [chloroplast] + 0.0162694 prot_G01576 [chloroplast] + 0.0118793 prot_G01706 [chloroplast] + 0.014829 prot_G01779 [chloroplast] + 0.0144323 prot_P56761 [chloroplast] + 0.00342562 prot_P56779 [chloroplast] + 0.00150243 prot_P56781 [chloroplast] + 0.0025454 prot_P56782 [chloroplast] + 0.00239724 prot_P56790 [chloroplast] + 0.00163125 prot_P60129 [chloroplast] + 0.00139477 prot_P61839 [chloroplast] + 0.00161446 prot_P62095 [chloroplast] + 0.00152104 prot_P62100 [chloroplast] + 0.00138054 prot_P62109 [chloroplast] + 0.00172321 prot_P62113 [chloroplast] => O2, oxygen [chloroplast] + 4 H+, proton [thylakoidLumen] + 2 Plastoquinol-9 [chloroplast] | several | 1.10.3.9 | ATTanz_1_CG10190 and ATTanz_1_CG10430 and ATTanz_1_CG10730 and ATTanz_1_CG10940 and ATTanz_1_1G15490 and ATTanz_1_1G42390 and ATTanz_1_1G59910 and ATTanz_1_1G70640 and ATTanz_1_2G14190 and ATTanz_1_2G29960 and ATTanz_1_3G30260 and ATTanz_1_3G46540 and ATTanz_1_4G28350 and AtCg00070 and AtCg00080 and AtCg00220 and AtCg00270 and AtCg00300 and AtCg00550 and AtCg00560 and AtCg00570 and AtCg00580 and AtCg00690 and AtCg00700 | -
photosystem II | 2 H2O, water [chloroplast] + 4 H+, proton [chloroplast] + 4 Photon [chloroplast] + 2 Plastoquinone-9 [chloroplast] + 0.00847227 prot_G00024 [chloroplast] + 0.00585607 prot_G00137 [chloroplast] + 0.00852701 prot_G00232 [chloroplast] + 0.0043989 prot_G00284 [chloroplast] + 0.00411388 prot_G00503 [chloroplast] + 0.00354605 prot_G00579 [chloroplast] + 0.0105973 prot_G00800 [chloroplast] + 0.00334461 prot_G00816 [chloroplast] + 0.00721216 prot_G01079 [chloroplast] + 0.0033811 prot_G01568 [chloroplast] + 0.0118793 prot_G01575 [chloroplast] + 0.0162694 prot_G01576 [chloroplast] + 0.0266649 prot_G01619 [chloroplast] + 0.0144323 prot_P56761 [chloroplast] + 0.00342562 prot_P56779 [chloroplast] + 0.00150243 prot_P56781 [chloroplast] + 0.0025454 prot_P56782 [chloroplast] + 0.00239724 prot_P56790 [chloroplast] + 0.00163125 prot_P60129 [chloroplast] + 0.00139477 prot_P61839 [chloroplast] + 0.00161446 prot_P62095 [chloroplast] + 0.00152104 prot_P62100 [chloroplast] + 0.00138054 prot_P62109 [chloroplast] + 0.00172321 prot_P62113 [chloroplast] => O2, oxygen [chloroplast] + 4 H+, proton [thylakoidLumen] + 2 Plastoquinol-9 [chloroplast] | several | 1.10.3.9 | ATTanz_1_CG10110 and ATTanz_1_CG10500 and ATTanz_1_CG10730 and ATTanz_1_CG10940 and ATTanz_1_1G15490 and ATTanz_1_1G42390 and ATTanz_1_1G59910 and ATTanz_1_1G70640 and ATTanz_1_2G14190 and ATTanz_1_2G29960 and ATTanz_1_3G30260 and ATTanz_1_3G46540 and ATTanz_1_4G28350 and AtCg00070 and AtCg00080 and AtCg00220 and AtCg00270 and AtCg00300 and AtCg00550 and AtCg00560 and AtCg00570 and AtCg00580 and AtCg00690 and AtCg00700 | -
photosystem II | 2 H2O, water [chloroplast] + 4 H+, proton [chloroplast] + 4 Photon [chloroplast] + 2 Plastoquinone-9 [chloroplast] + 0.00847227 prot_G00024 [chloroplast] + 0.00585607 prot_G00137 [chloroplast] + 0.00852701 prot_G00232 [chloroplast] + 0.0043989 prot_G00284 [chloroplast] + 0.00411388 prot_G00503 [chloroplast] + 0.00354605 prot_G00579 [chloroplast] + 0.0105973 prot_G00800 [chloroplast] + 0.00334461 prot_G00816 [chloroplast] + 0.00721216 prot_G01079 [chloroplast] + 0.0033811 prot_G01568 [chloroplast] + 0.0162694 prot_G01576 [chloroplast] + 0.0266649 prot_G01698 [chloroplast] + 0.0118793 prot_G01726 [chloroplast] + 0.0144323 prot_P56761 [chloroplast] + 0.00342562 prot_P56779 [chloroplast] + 0.00150243 prot_P56781 [chloroplast] + 0.0025454 prot_P56782 [chloroplast] + 0.00239724 prot_P56790 [chloroplast] + 0.00163125 prot_P60129 [chloroplast] + 0.00139477 prot_P61839 [chloroplast] + 0.00161446 prot_P62095 [chloroplast] + 0.00152104 prot_P62100 [chloroplast] + 0.00138054 prot_P62109 [chloroplast] + 0.00172321 prot_P62113 [chloroplast] => O2, oxygen [chloroplast] + 4 H+, proton [thylakoidLumen] + 2 Plastoquinol-9 [chloroplast] | several | 1.10.3.9 | ATTanz_1_CG10040 and ATTanz_1_CG10540 and ATTanz_1_CG10730 and ATTanz_1_CG10940 and ATTanz_1_1G15490 and ATTanz_1_1G42390 and ATTanz_1_1G59910 and ATTanz_1_1G70640 and ATTanz_1_2G14190 and ATTanz_1_2G29960 and ATTanz_1_3G30260 and ATTanz_1_3G46540 and ATTanz_1_4G28350 and AtCg00070 and AtCg00080 and AtCg00220 and AtCg00270 and AtCg00300 and AtCg00550 and AtCg00560 and AtCg00570 and AtCg00580 and AtCg00690 and AtCg00700 | -
photosystem II | 2 H2O, water [chloroplast] + 4 H+, proton [chloroplast] + 4 Photon [chloroplast] + 2 Plastoquinone-9 [chloroplast] + 0.00847227 prot_G00024 [chloroplast] + 0.00585607 prot_G00137 [chloroplast] + 0.00852701 prot_G00232 [chloroplast] + 0.0043989 prot_G00284 [chloroplast] + 0.00411388 prot_G00503 [chloroplast] + 0.00354605 prot_G00579 [chloroplast] + 0.0105973 prot_G00800 [chloroplast] + 0.00334461 prot_G00816 [chloroplast] + 0.00721216 prot_G01079 [chloroplast] + 0.0162694 prot_G01576 [chloroplast] + 0.0033811 prot_G01636 [chloroplast] + 0.0118793 prot_G01726 [chloroplast] + 0.014829 prot_G01779 [chloroplast] + 0.0144323 prot_P56761 [chloroplast] + 0.00342562 prot_P56779 [chloroplast] + 0.00150243 prot_P56781 [chloroplast] + 0.0025454 prot_P56782 [chloroplast] + 0.00239724 prot_P56790 [chloroplast] + 0.00163125 prot_P60129 [chloroplast] + 0.00139477 prot_P61839 [chloroplast] + 0.00161446 prot_P62095 [chloroplast] + 0.00152104 prot_P62100 [chloroplast] + 0.00138054 prot_P62109 [chloroplast] + 0.00172321 prot_P62113 [chloroplast] => O2, oxygen [chloroplast] + 4 H+, proton [thylakoidLumen] + 2 Plastoquinol-9 [chloroplast] | several | 1.10.3.9 | ATTanz_1_CG10040 and ATTanz_1_CG10430 and ATTanz_1_CG10730 and ATTanz_1_CG11040 and ATTanz_1_1G15490 and ATTanz_1_1G42390 and ATTanz_1_1G59910 and ATTanz_1_1G70640 and ATTanz_1_2G14190 and ATTanz_1_2G29960 and ATTanz_1_3G30260 and ATTanz_1_3G46540 and ATTanz_1_4G28350 and AtCg00070 and AtCg00080 and AtCg00220 and AtCg00270 and AtCg00300 and AtCg00550 and AtCg00560 and AtCg00570 and AtCg00580 and AtCg00690 and AtCg00700 | -
photosystem II | 2 H2O, water [chloroplast] + 4 H+, proton [chloroplast] + 4 Photon [chloroplast] + 2 Plastoquinone-9 [chloroplast] + 0.00847227 prot_G00024 [chloroplast] + 0.00585607 prot_G00137 [chloroplast] + 0.00852701 prot_G00232 [chloroplast] + 0.0043989 prot_G00284 [chloroplast] + 0.00411388 prot_G00503 [chloroplast] + 0.00354605 prot_G00579 [chloroplast] + 0.0105973 prot_G00800 [chloroplast] + 0.00334461 prot_G00816 [chloroplast] + 0.00721216 prot_G01079 [chloroplast] + 0.0033811 prot_G01568 [chloroplast] + 0.0118793 prot_G01575 [chloroplast] + 0.0162694 prot_G01576 [chloroplast] + 0.014829 prot_G01779 [chloroplast] + 0.0144323 prot_P56761 [chloroplast] + 0.00342562 prot_P56779 [chloroplast] + 0.00150243 prot_P56781 [chloroplast] + 0.0025454 prot_P56782 [chloroplast] + 0.00239724 prot_P56790 [chloroplast] + 0.00163125 prot_P60129 [chloroplast] + 0.00139477 prot_P61839 [chloroplast] + 0.00161446 prot_P62095 [chloroplast] + 0.00152104 prot_P62100 [chloroplast] + 0.00138054 prot_P62109 [chloroplast] + 0.00172321 prot_P62113 [chloroplast] => O2, oxygen [chloroplast] + 4 H+, proton [thylakoidLumen] + 2 Plastoquinol-9 [chloroplast] | several | 1.10.3.9 | ATTanz_1_CG10110 and ATTanz_1_CG10430 and ATTanz_1_CG10730 and ATTanz_1_CG10940 and ATTanz_1_1G15490 and ATTanz_1_1G42390 and ATTanz_1_1G59910 and ATTanz_1_1G70640 and ATTanz_1_2G14190 and ATTanz_1_2G29960 and ATTanz_1_3G30260 and ATTanz_1_3G46540 and ATTanz_1_4G28350 and AtCg00070 and AtCg00080 and AtCg00220 and AtCg00270 and AtCg00300 and AtCg00550 and AtCg00560 and AtCg00570 and AtCg00580 and AtCg00690 and AtCg00700 | -
photosystem II | 2 H2O, water [chloroplast] + 4 H+, proton [chloroplast] + 4 Photon [chloroplast] + 2 Plastoquinone-9 [chloroplast] + 0.00847227 prot_G00024 [chloroplast] + 0.00585607 prot_G00137 [chloroplast] + 0.00852701 prot_G00232 [chloroplast] + 0.0043989 prot_G00284 [chloroplast] + 0.00411388 prot_G00503 [chloroplast] + 0.00354605 prot_G00579 [chloroplast] + 0.0105973 prot_G00800 [chloroplast] + 0.00334461 prot_G00816 [chloroplast] + 0.00721216 prot_G01079 [chloroplast] + 0.0033811 prot_G01568 [chloroplast] + 0.0162694 prot_G01576 [chloroplast] + 0.0266649 prot_G01619 [chloroplast] + 0.0118793 prot_G01726 [chloroplast] + 0.0144323 prot_P56761 [chloroplast] + 0.00342562 prot_P56779 [chloroplast] + 0.00150243 prot_P56781 [chloroplast] + 0.0025454 prot_P56782 [chloroplast] + 0.00239724 prot_P56790 [chloroplast] + 0.00163125 prot_P60129 [chloroplast] + 0.00139477 prot_P61839 [chloroplast] + 0.00161446 prot_P62095 [chloroplast] + 0.00152104 prot_P62100 [chloroplast] + 0.00138054 prot_P62109 [chloroplast] + 0.00172321 prot_P62113 [chloroplast] => O2, oxygen [chloroplast] + 4 H+, proton [thylakoidLumen] + 2 Plastoquinol-9 [chloroplast] | several | 1.10.3.9 | ATTanz_1_CG10040 and ATTanz_1_CG10500 and ATTanz_1_CG10730 and ATTanz_1_CG10940 and ATTanz_1_1G15490 and ATTanz_1_1G42390 and ATTanz_1_1G59910 and ATTanz_1_1G70640 and ATTanz_1_2G14190 and ATTanz_1_2G29960 and ATTanz_1_3G30260 and ATTanz_1_3G46540 and ATTanz_1_4G28350 and AtCg00070 and AtCg00080 and AtCg00220 and AtCg00270 and AtCg00300 and AtCg00550 and AtCg00560 and AtCg00570 and AtCg00580 and AtCg00690 and AtCg00700 | -
photosystem II | 2 H2O, water [chloroplast] + 4 H+, proton [chloroplast] + 4 Photon [chloroplast] + 2 Plastoquinone-9 [chloroplast] + 0.00847227 prot_G00024 [chloroplast] + 0.00585607 prot_G00137 [chloroplast] + 0.00852701 prot_G00232 [chloroplast] + 0.0043989 prot_G00284 [chloroplast] + 0.00411388 prot_G00503 [chloroplast] + 0.00354605 prot_G00579 [chloroplast] + 0.0105973 prot_G00800 [chloroplast] + 0.00334461 prot_G00816 [chloroplast] + 0.00721216 prot_G01079 [chloroplast] + 0.0033811 prot_G01568 [chloroplast] + 0.0162694 prot_G01576 [chloroplast] + 0.0118793 prot_G01726 [chloroplast] + 0.014829 prot_G01779 [chloroplast] + 0.0144323 prot_P56761 [chloroplast] + 0.00342562 prot_P56779 [chloroplast] + 0.00150243 prot_P56781 [chloroplast] + 0.0025454 prot_P56782 [chloroplast] + 0.00239724 prot_P56790 [chloroplast] + 0.00163125 prot_P60129 [chloroplast] + 0.00139477 prot_P61839 [chloroplast] + 0.00161446 prot_P62095 [chloroplast] + 0.00152104 prot_P62100 [chloroplast] + 0.00138054 prot_P62109 [chloroplast] + 0.00172321 prot_P62113 [chloroplast] => O2, oxygen [chloroplast] + 4 H+, proton [thylakoidLumen] + 2 Plastoquinol-9 [chloroplast] | several | 1.10.3.9 | ATTanz_1_CG10040 and ATTanz_1_CG10430 and ATTanz_1_CG10730 and ATTanz_1_CG10940 and ATTanz_1_1G15490 and ATTanz_1_1G42390 and ATTanz_1_1G59910 and ATTanz_1_1G70640 and ATTanz_1_2G14190 and ATTanz_1_2G29960 and ATTanz_1_3G30260 and ATTanz_1_3G46540 and ATTanz_1_4G28350 and AtCg00070 and AtCg00080 and AtCg00220 and AtCg00270 and AtCg00300 and AtCg00550 and AtCg00560 and AtCg00570 and AtCg00580 and AtCg00690 and AtCg00700 | -
photosystem II | 2 H2O, water [chloroplast] + 4 H+, proton [chloroplast] + 4 Photon [chloroplast] + 2 Plastoquinone-9 [chloroplast] + 0.00847227 prot_G00024 [chloroplast] + 0.00585607 prot_G00137 [chloroplast] + 0.00852701 prot_G00232 [chloroplast] + 0.0043989 prot_G00284 [chloroplast] + 0.00411388 prot_G00503 [chloroplast] + 0.00354605 prot_G00579 [chloroplast] + 0.0105973 prot_G00800 [chloroplast] + 0.00334461 prot_G00816 [chloroplast] + 0.00747528 prot_G01199 [chloroplast] + 0.0033811 prot_G01684 [chloroplast] + 0.0266649 prot_G01696 [chloroplast] + 0.0170967 prot_G01731 [chloroplast] + 0.0118793 prot_G01761 [chloroplast] + 0.0144323 prot_P56761 [chloroplast] + 0.00342562 prot_P56779 [chloroplast] + 0.00150243 prot_P56781 [chloroplast] + 0.0025454 prot_P56782 [chloroplast] + 0.00239724 prot_P56790 [chloroplast] + 0.00163125 prot_P60129 [chloroplast] + 0.00139477 prot_P61839 [chloroplast] + 0.00161446 prot_P62095 [chloroplast] + 0.00152104 prot_P62100 [chloroplast] + 0.00138054 prot_P62109 [chloroplast] + 0.00172321 prot_P62113 [chloroplast] => O2, oxygen [chloroplast] + 4 H+, proton [thylakoidLumen] + 2 Plastoquinol-9 [chloroplast] | several | 1.10.3.9 | ATTanz_1_CG10590 and ATTanz_1_CG11450 and ATTanz_1_CG11570 and ATTanz_1_CG12230 and ATTanz_1_1G15490 and ATTanz_1_1G42390 and ATTanz_1_1G59910 and ATTanz_1_1G70640 and ATTanz_1_2G14190 and ATTanz_1_2G29960 and ATTanz_1_3G30260 and ATTanz_1_3G46540 and ATTanz_1_4G14150 and AtCg00070 and AtCg00080 and AtCg00220 and AtCg00270 and AtCg00300 and AtCg00550 and AtCg00560 and AtCg00570 and AtCg00580 and AtCg00690 and AtCg00700 | -
photosystem II | 2 H2O, water [chloroplast] + 4 H+, proton [chloroplast] + 4 Photon [chloroplast] + 2 Plastoquinone-9 [chloroplast] + 0.00847227 prot_G00024 [chloroplast] + 0.00585607 prot_G00137 [chloroplast] + 0.00852701 prot_G00232 [chloroplast] + 0.0043989 prot_G00284 [chloroplast] + 0.00411388 prot_G00503 [chloroplast] + 0.00354605 prot_G00579 [chloroplast] + 0.0105973 prot_G00800 [chloroplast] + 0.00334461 prot_G00816 [chloroplast] + 0.00747528 prot_G01199 [chloroplast] + 0.0033811 prot_G01684 [chloroplast] + 0.0266649 prot_G01698 [chloroplast] + 0.0170967 prot_G01731 [chloroplast] + 0.0118793 prot_G01761 [chloroplast] + 0.0144323 prot_P56761 [chloroplast] + 0.00342562 prot_P56779 [chloroplast] + 0.00150243 prot_P56781 [chloroplast] + 0.0025454 prot_P56782 [chloroplast] + 0.00239724 prot_P56790 [chloroplast] + 0.00163125 prot_P60129 [chloroplast] + 0.00139477 prot_P61839 [chloroplast] + 0.00161446 prot_P62095 [chloroplast] + 0.00152104 prot_P62100 [chloroplast] + 0.00138054 prot_P62109 [chloroplast] + 0.00172321 prot_P62113 [chloroplast] => O2, oxygen [chloroplast] + 4 H+, proton [thylakoidLumen] + 2 Plastoquinol-9 [chloroplast] | several | 1.10.3.9 | ATTanz_1_CG10540 and ATTanz_1_CG11450 and ATTanz_1_CG11570 and ATTanz_1_CG12230 and ATTanz_1_1G15490 and ATTanz_1_1G42390 and ATTanz_1_1G59910 and ATTanz_1_1G70640 and ATTanz_1_2G14190 and ATTanz_1_2G29960 and ATTanz_1_3G30260 and ATTanz_1_3G46540 and ATTanz_1_4G14150 and AtCg00070 and AtCg00080 and AtCg00220 and AtCg00270 and AtCg00300 and AtCg00550 and AtCg00560 and AtCg00570 and AtCg00580 and AtCg00690 and AtCg00700 | -
photosystem II | 2 H2O, water [chloroplast] + 4 H+, proton [chloroplast] + 4 Photon [chloroplast] + 2 Plastoquinone-9 [chloroplast] + 0.00847227 prot_G00024 [chloroplast] + 0.00585607 prot_G00137 [chloroplast] + 0.00852701 prot_G00232 [chloroplast] + 0.0043989 prot_G00284 [chloroplast] + 0.00411388 prot_G00503 [chloroplast] + 0.00354605 prot_G00579 [chloroplast] + 0.00334461 prot_G00816 [chloroplast] + 0.00721216 prot_G01079 [chloroplast] + 0.0106338 prot_G01365 [chloroplast] + 0.0118793 prot_G01575 [chloroplast] + 0.0033811 prot_G01722 [chloroplast] + 0.0170967 prot_G01731 [chloroplast] + 0.014829 prot_G01779 [chloroplast] + 0.0144323 prot_P56761 [chloroplast] + 0.00342562 prot_P56779 [chloroplast] + 0.00150243 prot_P56781 [chloroplast] + 0.0025454 prot_P56782 [chloroplast] + 0.00239724 prot_P56790 [chloroplast] + 0.00163125 prot_P60129 [chloroplast] + 0.00139477 prot_P61839 [chloroplast] + 0.00161446 prot_P62095 [chloroplast] + 0.00152104 prot_P62100 [chloroplast] + 0.00138054 prot_P62109 [chloroplast] + 0.00172321 prot_P62113 [chloroplast] => O2, oxygen [chloroplast] + 4 H+, proton [thylakoidLumen] + 2 Plastoquinol-9 [chloroplast] | several | 1.10.3.9 | ATTanz_1_CG10110 and ATTanz_1_CG10430 and ATTanz_1_CG11450 and ATTanz_1_CG11460 and ATTanz_1_1G15490 and ATTanz_1_1G42390 and ATTanz_1_1G59910 and ATTanz_1_1G70640 and ATTanz_1_2G14190 and ATTanz_1_2G29960 and ATTanz_1_3G30260 and ATTanz_1_4G28350 and ATTanz_1_5G66040 and AtCg00070 and AtCg00080 and AtCg00220 and AtCg00270 and AtCg00300 and AtCg00550 and AtCg00560 and AtCg00570 and AtCg00580 and AtCg00690 and AtCg00700 | -
photosystem II | 2 H2O, water [chloroplast] + 4 H+, proton [chloroplast] + 4 Photon [chloroplast] + 2 Plastoquinone-9 [chloroplast] + 0.00847227 prot_G00024 [chloroplast] + 0.00585607 prot_G00137 [chloroplast] + 0.00852701 prot_G00232 [chloroplast] + 0.0043989 prot_G00284 [chloroplast] + 0.00411388 prot_G00503 [chloroplast] + 0.00354605 prot_G00579 [chloroplast] + 0.0105973 prot_G00800 [chloroplast] + 0.00334461 prot_G00816 [chloroplast] + 0.00747528 prot_G01199 [chloroplast] + 0.0266649 prot_G01619 [chloroplast] + 0.0033811 prot_G01684 [chloroplast] + 0.0170967 prot_G01731 [chloroplast] + 0.0118793 prot_G01761 [chloroplast] + 0.0144323 prot_P56761 [chloroplast] + 0.00342562 prot_P56779 [chloroplast] + 0.00150243 prot_P56781 [chloroplast] + 0.0025454 prot_P56782 [chloroplast] + 0.00239724 prot_P56790 [chloroplast] + 0.00163125 prot_P60129 [chloroplast] + 0.00139477 prot_P61839 [chloroplast] + 0.00161446 prot_P62095 [chloroplast] + 0.00152104 prot_P62100 [chloroplast] + 0.00138054 prot_P62109 [chloroplast] + 0.00172321 prot_P62113 [chloroplast] => O2, oxygen [chloroplast] + 4 H+, proton [thylakoidLumen] + 2 Plastoquinol-9 [chloroplast] | several | 1.10.3.9 | ATTanz_1_CG10500 and ATTanz_1_CG11450 and ATTanz_1_CG11570 and ATTanz_1_CG12230 and ATTanz_1_1G15490 and ATTanz_1_1G42390 and ATTanz_1_1G59910 and ATTanz_1_1G70640 and ATTanz_1_2G14190 and ATTanz_1_2G29960 and ATTanz_1_3G30260 and ATTanz_1_3G46540 and ATTanz_1_4G14150 and AtCg00070 and AtCg00080 and AtCg00220 and AtCg00270 and AtCg00300 and AtCg00550 and AtCg00560 and AtCg00570 and AtCg00580 and AtCg00690 and AtCg00700 | -
photosystem II | 2 H2O, water [chloroplast] + 4 H+, proton [chloroplast] + 4 Photon [chloroplast] + 2 Plastoquinone-9 [chloroplast] + 0.00847227 prot_G00024 [chloroplast] + 0.00585607 prot_G00137 [chloroplast] + 0.00852701 prot_G00232 [chloroplast] + 0.0043989 prot_G00284 [chloroplast] + 0.00411388 prot_G00503 [chloroplast] + 0.00354605 prot_G00579 [chloroplast] + 0.0105973 prot_G00800 [chloroplast] + 0.00334461 prot_G00816 [chloroplast] + 0.00747528 prot_G01199 [chloroplast] + 0.0033811 prot_G01684 [chloroplast] + 0.0266649 prot_G01696 [chloroplast] + 0.0118793 prot_G01761 [chloroplast] + 0.0167511 prot_G01767 [chloroplast] + 0.0144323 prot_P56761 [chloroplast] + 0.00342562 prot_P56779 [chloroplast] + 0.00150243 prot_P56781 [chloroplast] + 0.0025454 prot_P56782 [chloroplast] + 0.00239724 prot_P56790 [chloroplast] + 0.00163125 prot_P60129 [chloroplast] + 0.00139477 prot_P61839 [chloroplast] + 0.00161446 prot_P62095 [chloroplast] + 0.00152104 prot_P62100 [chloroplast] + 0.00138054 prot_P62109 [chloroplast] + 0.00172321 prot_P62113 [chloroplast] => O2, oxygen [chloroplast] + 4 H+, proton [thylakoidLumen] + 2 Plastoquinol-9 [chloroplast] | several | 1.10.3.9 | ATTanz_1_CG10590 and ATTanz_1_CG11350 and ATTanz_1_CG11570 and ATTanz_1_CG12230 and ATTanz_1_1G15490 and ATTanz_1_1G42390 and ATTanz_1_1G59910 and ATTanz_1_1G70640 and ATTanz_1_2G14190 and ATTanz_1_2G29960 and ATTanz_1_3G30260 and ATTanz_1_3G46540 and ATTanz_1_4G14150 and AtCg00070 and AtCg00080 and AtCg00220 and AtCg00270 and AtCg00300 and AtCg00550 and AtCg00560 and AtCg00570 and AtCg00580 and AtCg00690 and AtCg00700 | -
photosystem II | 2 H2O, water [chloroplast] + 4 H+, proton [chloroplast] + 4 Photon [chloroplast] + 2 Plastoquinone-9 [chloroplast] + 0.00847227 prot_G00024 [chloroplast] + 0.00585607 prot_G00137 [chloroplast] + 0.00852701 prot_G00232 [chloroplast] + 0.0043989 prot_G00284 [chloroplast] + 0.00411388 prot_G00503 [chloroplast] + 0.00354605 prot_G00579 [chloroplast] + 0.0105973 prot_G00800 [chloroplast] + 0.00334461 prot_G00816 [chloroplast] + 0.00747528 prot_G01199 [chloroplast] + 0.0266649 prot_G01696 [chloroplast] + 0.0033811 prot_G01722 [chloroplast] + 0.0170967 prot_G01731 [chloroplast] + 0.0118793 prot_G01761 [chloroplast] + 0.0144323 prot_P56761 [chloroplast] + 0.00342562 prot_P56779 [chloroplast] + 0.00150243 prot_P56781 [chloroplast] + 0.0025454 prot_P56782 [chloroplast] + 0.00239724 prot_P56790 [chloroplast] + 0.00163125 prot_P60129 [chloroplast] + 0.00139477 prot_P61839 [chloroplast] + 0.00161446 prot_P62095 [chloroplast] + 0.00152104 prot_P62100 [chloroplast] + 0.00138054 prot_P62109 [chloroplast] + 0.00172321 prot_P62113 [chloroplast] => O2, oxygen [chloroplast] + 4 H+, proton [thylakoidLumen] + 2 Plastoquinol-9 [chloroplast] | several | 1.10.3.9 | ATTanz_1_CG10590 and ATTanz_1_CG11450 and ATTanz_1_CG11460 and ATTanz_1_CG12230 and ATTanz_1_1G15490 and ATTanz_1_1G42390 and ATTanz_1_1G59910 and ATTanz_1_1G70640 and ATTanz_1_2G14190 and ATTanz_1_2G29960 and ATTanz_1_3G30260 and ATTanz_1_3G46540 and ATTanz_1_4G14150 and AtCg00070 and AtCg00080 and AtCg00220 and AtCg00270 and AtCg00300 and AtCg00550 and AtCg00560 and AtCg00570 and AtCg00580 and AtCg00690 and AtCg00700 | -
photosystem II | 2 H2O, water [chloroplast] + 4 H+, proton [chloroplast] + 4 Photon [chloroplast] + 2 Plastoquinone-9 [chloroplast] + 0.00847227 prot_G00024 [chloroplast] + 0.00585607 prot_G00137 [chloroplast] + 0.00852701 prot_G00232 [chloroplast] + 0.0043989 prot_G00284 [chloroplast] + 0.00411388 prot_G00503 [chloroplast] + 0.00354605 prot_G00579 [chloroplast] + 0.0105973 prot_G00800 [chloroplast] + 0.00334461 prot_G00816 [chloroplast] + 0.00747528 prot_G01199 [chloroplast] + 0.0033811 prot_G01684 [chloroplast] + 0.0266649 prot_G01698 [chloroplast] + 0.0118793 prot_G01761 [chloroplast] + 0.0167511 prot_G01767 [chloroplast] + 0.0144323 prot_P56761 [chloroplast] + 0.00342562 prot_P56779 [chloroplast] + 0.00150243 prot_P56781 [chloroplast] + 0.0025454 prot_P56782 [chloroplast] + 0.00239724 prot_P56790 [chloroplast] + 0.00163125 prot_P60129 [chloroplast] + 0.00139477 prot_P61839 [chloroplast] + 0.00161446 prot_P62095 [chloroplast] + 0.00152104 prot_P62100 [chloroplast] + 0.00138054 prot_P62109 [chloroplast] + 0.00172321 prot_P62113 [chloroplast] => O2, oxygen [chloroplast] + 4 H+, proton [thylakoidLumen] + 2 Plastoquinol-9 [chloroplast] | several | 1.10.3.9 | ATTanz_1_CG10540 and ATTanz_1_CG11350 and ATTanz_1_CG11570 and ATTanz_1_CG12230 and ATTanz_1_1G15490 and ATTanz_1_1G42390 and ATTanz_1_1G59910 and ATTanz_1_1G70640 and ATTanz_1_2G14190 and ATTanz_1_2G29960 and ATTanz_1_3G30260 and ATTanz_1_3G46540 and ATTanz_1_4G14150 and AtCg00070 and AtCg00080 and AtCg00220 and AtCg00270 and AtCg00300 and AtCg00550 and AtCg00560 and AtCg00570 and AtCg00580 and AtCg00690 and AtCg00700 | -
photosystem II | 2 H2O, water [chloroplast] + 4 H+, proton [chloroplast] + 4 Photon [chloroplast] + 2 Plastoquinone-9 [chloroplast] + 0.00847227 prot_G00024 [chloroplast] + 0.00585607 prot_G00137 [chloroplast] + 0.00852701 prot_G00232 [chloroplast] + 0.0043989 prot_G00284 [chloroplast] + 0.00411388 prot_G00503 [chloroplast] + 0.00354605 prot_G00579 [chloroplast] + 0.0105973 prot_G00800 [chloroplast] + 0.00334461 prot_G00816 [chloroplast] + 0.00747528 prot_G01199 [chloroplast] + 0.0266649 prot_G01698 [chloroplast] + 0.0033811 prot_G01722 [chloroplast] + 0.0170967 prot_G01731 [chloroplast] + 0.0118793 prot_G01761 [chloroplast] + 0.0144323 prot_P56761 [chloroplast] + 0.00342562 prot_P56779 [chloroplast] + 0.00150243 prot_P56781 [chloroplast] + 0.0025454 prot_P56782 [chloroplast] + 0.00239724 prot_P56790 [chloroplast] + 0.00163125 prot_P60129 [chloroplast] + 0.00139477 prot_P61839 [chloroplast] + 0.00161446 prot_P62095 [chloroplast] + 0.00152104 prot_P62100 [chloroplast] + 0.00138054 prot_P62109 [chloroplast] + 0.00172321 prot_P62113 [chloroplast] => O2, oxygen [chloroplast] + 4 H+, proton [thylakoidLumen] + 2 Plastoquinol-9 [chloroplast] | several | 1.10.3.9 | ATTanz_1_CG10540 and ATTanz_1_CG11450 and ATTanz_1_CG11460 and ATTanz_1_CG12230 and ATTanz_1_1G15490 and ATTanz_1_1G42390 and ATTanz_1_1G59910 and ATTanz_1_1G70640 and ATTanz_1_2G14190 and ATTanz_1_2G29960 and ATTanz_1_3G30260 and ATTanz_1_3G46540 and ATTanz_1_4G14150 and AtCg00070 and AtCg00080 and AtCg00220 and AtCg00270 and AtCg00300 and AtCg00550 and AtCg00560 and AtCg00570 and AtCg00580 and AtCg00690 and AtCg00700 | -

Subsystem: Lightreactions